One subsystem of 674529.279 (emmamglass/ProbioticsAndWomensHealth), a genome-scale metabolic model of Bacteroides faecis: 6 reactions and 6 genes.
The model file names no subsystems; reactions are grouped by the subsystem or pathway that their identifiers have in BiGG, VMH, KEGG or MetaCyc, so a group may be only a fragment of its pathway.
Gene identifiers with a prefix, such as rop:ROP_20860, appear to be sequence matches in KEGG and can belong to other species.

1. 4-Methylmuconolactone lyase (decyclizing), EC 5.5.1.1, 5.5.1.7
   4-Methylmuconolactone -> H+ + 3-Methyl-cis,cis-muconate  (cytosol)
   Genes: rop:ROP_20860

2. muconate cycloisomerase, EC 5.5.1.1
   3-Methyl-cis,cis-muconate + H+ <-> 3-Methylmuconolactone  (cytosol)
   Genes: rop:ROP_20860

3. Dienelactone Hydrolase, EC 3.1.1.45
   2-Chloro-5-methyl-cis-dienelactone + H2O <-> 2-Chloro-5-methylmaleylacetate + H+  (cytosol)
   Genes: llu:AKJ09_01258 or thc:TCCBUS3UF1_17280 or dpg:DESPIGER_0862 or mzi:HWN40_06365

4. Dienelactone Hydrolase, EC 3.1.1.45
   3-Chloro-2-methylmaleylacetate + H+ -> 3-Chloro-2-methyldienelactone + H2O  (cytosol)
   Genes: llu:AKJ09_01258 or thc:TCCBUS3UF1_17280 or dpg:DESPIGER_0862 or mzi:HWN40_06365

5. Toluene,NADPH:oxogen oxidoreductase (2-hydroxylating), EC 1.14.13.7
   Toluol + NADPH + O2 + H+ -> o-Cresol + H2O + NADP  (cytosol)
   Genes: aber:BSR55_16110

6. o-Cresol,NADPH:oxogen oxidoreductase (2-hydroxylating), EC 1.14.13.7
   NADPH + O2 + H+ + o-Cresol -> H2O + NADP + 3-Methylcatechol  (cytosol)
   Genes: aber:BSR55_16110

Subsystem: Toluene degradation